Taurine and hypotaurine metabolism in Methanosarcina mazei Tuc01
Subsystem of Path2Models BMID000000142547, a genome-scale metabolic model of Methanosarcina mazei Tuc01. It holds 3 reactions and 8 genes.
The model assigns no subsystems; reactions are grouped by the KEGG pathway of their KEGG reaction, so a group may be only a fragment of its pathway. Arrows are two-way because the pipeline did not curate directions.

reaction | equation | compartment | EC | gene rule | PMID
MNXR32818_i: L-glutamate:NAD+ oxidoreductase (deaminating) | H2O + NAD(+) + L-glutamate <-> H(+) + NADH(2-) + NH4(+) + 2-oxoglutarate | intracellular | 1.4.1.2, 1.4.1.3, 1.4.1.4 | MMTUC01_RS01710 or MMTUC01_RS15505 or MMTUC01_RS15510 or MMTUC01_RS01195 or gltA or MMTUC01_RS11235 | -
MNXR4502_i: acetyl-CoA:phosphate acetyltransferase | CoA + acetyl phosphate(2-) <-> acetyl-CoA(4-) + phosphate | intracellular | 2.3.1.8 | pta | -
MNXR390_i: ATP:acetate phosphotransferase | acetyl phosphate(2-) + ADP <-> acetate + ATP | intracellular | 2.7.2.1, 2.7.2.15 | MMTUC01_RS02420 | -

Genes: MMTUC01_RS01710, MMTUC01_RS15505, MMTUC01_RS15510, MMTUC01_RS01195, gltA, MMTUC01_RS11235, pta, MMTUC01_RS02420